One subsystem of Path2Models BMID000000142341, a genome-scale metabolic model of Escherichia coli OR:K5:H- (strain ABU 83972): 14 reactions and 26 genes.
The model assigns no subsystems; reactions are grouped by the KEGG pathway of their KEGG reaction, so a group may be only a fragment of its pathway. Arrows are two-way because the pipeline did not curate directions.

1. Hydrogen selenide:NADP+ oxidoreductase, EC 1.8.1.2, 1.8.1.9
   2 H(+) + 3 H2O + 3 NADP(+) + hydrogen selenide <-> 5 H(+) + selenous acid + 3 NADPH  (intracellular)
   Genes: ECABU_c09290

2. selenite:reduced acceptor oxidoreductase, EC 1.97.1.9
   selenic acid + AH2 <-> selenous acid + H2O + an oxidized electron acceptor  (intracellular)
   Genes: ECABU_c17830 or ECABU_c17840 or ECABU_c31590 or ECABU_c31610 or ECABU_c31620

3. R09367
   H(+) + selenous acid + 4 glutathione <-> glutathione disulfide(2-) + 3 H2O + selenodiglutathione(2-)  (intracellular)

4. L-selenocysteine selenide-lyase (L-alanine-forming), EC 4.4.1.16
   H(+) + L-alanine zwitterion + an oxidized electron acceptor + hydrogen selenide <-> AH2 + L-selenocysteine zwitterion  (intracellular)
   Genes: ECABU_c19340 or MetaCyc_GI9N_1891_MONOMER

5. O-phosphorylhomoserine:selenocysteine Se-(3-amino-3-carboxypropyl)transferase, EC 2.5.1.-, 2.5.1.48
   H(+) + O-phosphonato-L-homoserine(2-) + L-selenocysteine zwitterion <-> H(+) + L-selenocystathionine + phosphate  (intracellular)
   Genes: ECABU_c44460

6. O4-succinyl-L-homoserine:L-selenocysteine Se-(3-amino-3-carboxypropyl)transferase, EC 2.5.1.48
   H(+) + L-selenocystathionine + succinate(2-) <-> L-selenocysteine zwitterion + O-succinyl-L-homoserinate(1-)  (intracellular)
   Genes: ECABU_c44460

7. Selenocystathionine L-homocysteine-lyase (deaminating), EC 4.4.1.8
   2 H(+) + NH4(+) + pyruvate + selenohomocysteine <-> 2 H(+) + L-selenocystathionine + H2O  (intracellular)
   Genes: ECABU_c10650 or ECABU_c18740 or ECABU_c31100 or ECABU_c34110 or MetaCyc_GI9N_3319_MONOMER

8. ATP:selenide, water phosphotransferase, EC 2.7.9.3
   H2O + ATP + hydrogen selenide <-> H(+) + selenophosphate + AMP + phosphate  (intracellular)
   Genes: ECABU_c20230 or MetaCyc_GI9N_1975_MONOMER

9. selenophosphate:L-seryl-tRNASec selenium transferase, EC 2.9.1.1
   H(+) + phosphate + L-selenocysteinyl-tRNA(Sec) <-> selenophosphate + L-seryl-tRNA(Sec)  (intracellular)
   Genes: ECABU_c40320 or MetaCyc_GI9N_3924_MONOMER

10. ATP:selenate adenylyltransferase, EC 2.7.7.4
   2 H(+) + selenic acid + ATP <-> 2 H(+) + diphosphate(3-) + adenosine 5'-phosphoselenate  (intracellular)
   Genes: ECABU_c30260 or ECABU_c30270 or MetaCyc_GI9N_2944_MONOMER or MetaCyc_GI9N_2945_MONOMER

11. Selenomethionine:tRNAMet ligase (AMP-forming), EC 6.1.1.10
   diphosphate(3-) + AMP + Sem-tRNA(Met) <-> L-selenomethionine + ATP + tRNA(Met)  (intracellular)
   Genes: ECABU_c24440

12. 5-methyltetrahydropteroyltri-L-glutamate:L-selenohomocysteine Se-methyltransferase, EC 2.1.1.13, 2.1.1.14
   5 H(+) + L-selenomethionine + tetrahydropteroyltri-L-glutamate(4-) <-> 5 H(+) + selenohomocysteine + 5-methyltetrahydropteroyltri-L-glutamate(4-)  (intracellular)
   Genes: ECABU_c43110 or ECABU_c45340 or MetaCyc_GI9N_4196_MONOMER

13. Se-methyl-L-selenocysteine methaneselenol-lyase (deaminating; pyruvate-forming), EC 4.4.1.16
   H2O + Se-methyl-L-selenocysteine zwitterion <-> NH4(+) + pyruvate + methylselenol  (intracellular)
   Genes: ECABU_c19340

14. methaneselenol:NADP+ oxidoreductase, EC 1.8.1.9
   2 H2O + 2 NADP(+) + methylselenol <-> 2 H(+) + Methylselenic acid + 2 NADPH  (intracellular)
   Genes: ECABU_c09290

Subsystem: Selenocompound metabolism